One subsystem of AGORA2 Streptococcus infantis X, a genome-scale metabolic model of Streptococcus infantis X, version 2.01: 4 reactions and 6 genes.

reaction | equation | compartment | EC | gene rule | PMID
Retinol Dehydrogenase (All-Trans) | NAD+ + All-trans-Retinol ⇌ H+ + NADH + All-trans-Retinal | cytosol | 1.1.1.1, 1.1.1.105 | WP_004251543.1 or HMPREF1124_RS08965 or HMPREF1124_RS05895 | -
Retinol Isomerase (11-Cis) | All-trans-Retinol ⇌ 11-cis-retinol | cytosol | 5.2.1.7 | WP_006151862.1 | -
Long-Chain-Alcohol O-Fatty-Acyltransferase | Palmitoyl-CoA (n-C16:0CoA) + 11-cis-retinol ⇌ 11-Cis-Retinyl-Palmitate + CoA | cytosol | 2.3.1.75, 2.3.1.76, 2.3.1.135 | WP_006151744.1 or HMPREF1124_RS06750 | -
Acyl-CoA:retinol O-acyltransferase | Acyl coenzyme A + All-trans-Retinol ⇌ Retinyl Ester + CoA + H+ | cytosol | - | WP_006151744.1 or HMPREF1124_RS06750 | -

Genes: WP_006151744.1, HMPREF1124_RS06750, WP_004251543.1, HMPREF1124_RS08965, HMPREF1124_RS05895, WP_006151862.1

Subsystem: Vitamin A metabolism